L_lactis_310 (DriesClose/Validation-PaRMMoSaHN): L-isoleucine degradation I
Organism: an organism or community that the file does not name
25 reactions and 5 genes.

1. Succinyl-CoA:acetyl-CoA C-acyltransferase, EC 2.3.1.9, 2.3.1.16
   CoA + 3-Oxoadipyl-CoA => Acetyl-CoA + Succinyl-CoA  (cytosol)
   Genes: MAHDIM_08525 or MAHDIM_10125

2. acetyl-CoA:propanoyl-CoA 2-C-acetyltransferase, EC 2.3.1.9, 2.3.1.16
   Acetyl-CoA + Propionyl-CoA <=> CoA + 2-Methylacetoacetyl-CoA  (cytosol)
   Genes: MAHDIM_08525 or MAHDIM_10125

3. butanoyl-CoA:acetyl-CoA C-butanoyltransferase, EC 2.3.1.9, 2.3.1.16
   Acetyl-CoA + Butyryl-CoA <=> CoA + 3-Oxohexanoyl-CoA  (cytosol)
   Genes: MAHDIM_08525 or MAHDIM_10125

4. Octanoyl-CoA:acetyl-CoA C-acyltransferase, EC 2.3.1.9, 2.3.1.16
   Acetyl-CoA + Octanoyl-CoA <=> CoA + 3-Oxodecanoyl-CoA  (cytosol)
   Genes: MAHDIM_08525 or MAHDIM_10125

5. myristoyl-CoA:acetylCoA C-myristoyltransferase, EC 2.3.1.9, 2.3.1.16
   Acetyl-CoA + Myristoyl-CoA <=> CoA + 3-Oxopalmitoyl-CoA  (cytosol)
   Genes: MAHDIM_08525 or MAHDIM_10125

6. Decanoyl-CoA:acetyl-CoA C-acyltransferase, EC 2.3.1.9, 2.3.1.16
   Acetyl-CoA + Decanoyl-CoA <=> CoA + 3-Oxododecanoyl-CoA  (cytosol)
   Genes: MAHDIM_08525 or MAHDIM_10125

7. Hexanoyl-CoA:acetyl-CoA C-acyltransferase, EC 2.3.1.9, 2.3.1.16
   Acetyl-CoA + Hexanoyl-CoA <=> CoA + 3-Oxooctanoyl-CoA  (cytosol)
   Genes: MAHDIM_08525 or MAHDIM_10125

8. rxn03796, EC 2.3.1.9, 2.3.1.16
   CoA + Benzoyl acetyl-CoA <=> H+ + Acetyl-CoA + Benzoyl-CoA  (cytosol)
   Genes: MAHDIM_08525 or MAHDIM_10125

9. Acyl-CoA:acetyl-CoA C-acyltransferase, EC 2.3.1.9, 2.3.1.16
   Acetyl-CoA + Acyl-CoA <=> CoA + 3-Oxoacyl-CoA  (cytosol)
   Genes: MAHDIM_08525 or MAHDIM_10125

10. Lauroyl-CoA:acetyl-CoA C-acyltransferase, EC 2.3.1.9, 2.3.1.16
   Acetyl-CoA + Lauroyl-CoA <=> CoA + 3-Oxotetradecanoyl-CoA  (cytosol)
   Genes: MAHDIM_08525 or MAHDIM_10125

11. rxn07681, EC 2.3.1.9, 2.3.1.16
   Acetyl-CoA + OPC6-CoA <=> CoA + 3-Oxo-OPC8-CoA  (cytosol)
   Genes: MAHDIM_08525 or MAHDIM_10125

12. rxn07685, EC 2.3.1.9, 2.3.1.16
   Acetyl-CoA + OPC4-CoA <=> CoA + 3-Oxo-OPC6-CoA  (cytosol)
   Genes: MAHDIM_08525 or MAHDIM_10125

13. rxn07689, EC 2.3.1.9, 2.3.1.16
   Acetyl-CoA + (+)-7-Isojasmonic acid CoA <=> CoA + 3-Oxo-OPC4-CoA  (cytosol)
   Genes: MAHDIM_08525 or MAHDIM_10125

14. rxn07727, EC 2.3.1.9, 2.3.1.16
   Acetyl-CoA + (4Z,7Z,10Z,13Z,16Z,19Z)-Docosahexaenoyl-CoA <=> CoA + (6Z,9Z,12Z,15Z,18Z,21Z)-3-Oxotetracosahexa-6,9,12,15,18,21-enoyl-CoA  (cytosol)
   Genes: MAHDIM_08525 or MAHDIM_10125

15. rxn07743, EC 2.3.1.9, 2.3.1.16
   Acetyl-CoA + (4Z,7Z,10Z,13Z,16Z)-Docosapentaenoyl-CoA <=> CoA + (6Z,9Z,12Z,15Z,18Z)-3-Oxotetracosapenta-6,9,12,15,18-enoyl-CoA  (cytosol)
   Genes: MAHDIM_08525 or MAHDIM_10125

16. 7-methyl-3-oxo-6-octenoyl-CoA:acetyl-CoA C-acyltransferase, EC 2.3.1.9, 2.3.1.16
   CoA + 7-Methyl-3-oxo-6-octenoyl-CoA <=> Acetyl-CoA + 5-Methylhex-4-enoyl-CoA  (cytosol)
   Genes: MAHDIM_08525 or MAHDIM_10125

17. 3-methylcrotonyl-CoA:acetyl-CoA C-acyltransferase, EC 2.3.1.9, 2.3.1.16
   CoA + 5-Methyl-3-oxo-4-hexenoyl-CoA <=> H+ + Acetyl-CoA + Dimethylacryloyl-CoA  (cytosol)
   Genes: MAHDIM_08525 or MAHDIM_10125

18. L-Leucine:2-oxoglutarate aminotransferase, EC 2.6.1.42
   2-Oxoglutarate + L-Leucine <=> L-Glutamate + 4MOP  (cytosol)
   Genes: MAHDIM_07335

19. L-Valine:2-oxoglutarate aminotransferase, EC 2.6.1.42
   2-Oxoglutarate + L-Valine <=> L-Glutamate + 3-Methyl-2-oxobutanoate  (cytosol)
   Genes: MAHDIM_07335

20. L-Isoleucine:2-oxoglutarate aminotransferase, EC 2.6.1.42
   2-Oxoglutarate + L-Isoleucine <=> L-Glutamate + 3MOP  (cytosol)
   Genes: MAHDIM_07335

21. (S)-3-methyl-2-oxopentanoate:NAD+ 2-oxidoreductase (CoA-methylbutanoylating), EC 1.2.1.25
   NAD + CoA + 3MOP => CO2 + NADH + 2-Methylbutyryl-CoA  (cytosol)
   Genes: MAHDIM_00660 and MAHDIM_00665

22. 3-methyl-2-oxobutanoate:NAD+ oxidoreductase (CoA-mehtylpropanoylating), EC 1.2.1.25
   NAD + CoA + 3-Methyl-2-oxobutanoate => CO2 + NADH + Isobutyryl-CoA  (cytosol)
   Genes: MAHDIM_00660 and MAHDIM_00665

23. 4-methyl-2-oxopentanoate:NAD+ oxidoreductase (CoA-mehtylpropanoylating), EC 1.2.1.25
   NAD + CoA + 4MOP => CO2 + NADH + Isovaleryl-CoA  (cytosol)
   Genes: MAHDIM_00660 and MAHDIM_00665

24. acetyl-CoA C-acyltransferase, putative / 3-ketoacyl-CoA thiolase, putative, EC 2.3.1.9, 2.3.1.16
   CoA + 3alpha,7alpha-Dihydroxy-5beta-24-oxocholestanoyl-CoA => Propionyl-CoA + Chenodeoxyglycocholoyl-CoA  (cytosol)
   Genes: MAHDIM_08525 or MAHDIM_10125

25. 3-ketoacyl-CoA thiolase, EC 2.3.1.9, 2.3.1.16
   CoA + 3-Oxostearoyl-CoA => H+ + Acetyl-CoA + Palmitoyl-CoA  (cytosol)
   Genes: MAHDIM_08525 or MAHDIM_10125